pyrimidine deoxyribonucleotides de novo biosynthesis II in an organism or community that the file does not name
Subsystem of 1_BLASTP (AuReMe/MeneVal), a genome-scale metabolic model of an organism or community that the file does not name. It holds 4 reactions and 2 genes.
The model file names no subsystems; reactions are grouped by the subsystem or pathway that their identifiers have in BiGG, VMH, KEGG or MetaCyc, so a group may be only a fragment of its pathway.

reaction | equation | compartment | EC | gene rule | PMID
Anaerobic ribonucleoside-triphosphate reductase | formate + a ribonucleoside triphosphate + H+ → CO2 + H2O + a 2'-deoxyribonucleoside 5'-triphosphate | cytosol | - | c5337 | -
Anaerobic ribonucleoside-triphosphate reductase | formate + CTP + H+ → CO2 + dCTP + H2O | cytosol | - | c5337 | -
Deoxycytidine triphosphate deaminase | H+ + dCTP + H2O → dUTP + ammonium | cytosol | - | c2592 | -
Anaerobic ribonucleoside-triphosphate reductase | UTP + formate + H+ → H2O + dUTP + CO2 | cytosol | - | c5337 | -